Cardiolipin Biosynthesis CL(16:1(9Z)/17:0cycw7/17:0cycw7/14:0) (SMP0670379)

Organism: Escherichia coli (strain SE11)
Category: Metabolite Pathway / Metabolic
Propagated by homology from SMP0641489

Summary:
Phospholipids are membrane components in E. coli. The major phospholipids of E. coli are phosphatidylethanolamine, phosphatidylglycerol, and cardiolipin. All phospholipids contain sn-glycerol-3-phosphate esterified with fatty acids at the sn-1 and sn-2 positions. The reaction starts from a glycerone phosphate (dihydroxyacetone phosphate) produced in glycolysis. The glycerone phosphate is transformed into an sn-glycerol 3-phosphate (glycerol 3 phosphate) by NADPH-driven glycerol-3-phosphate dehydrogenase. sn-Glycerol 3-phosphate is transformed to a 1-acyl-sn-glycerol 3-phosphate (lysophosphatidic acid). This can be achieved by an sn-glycerol-3-phosphate acyltransferase that interacts either with a long-chain acyl-CoA or with an acyl-[acp]. The 1-acyl-sn-glycerol 3-phosphate is transformed into a 1,2-diacyl-sn-glycerol 3-phosphate (phosphatidic acid) through a 1-acylglycerol-3-phosphate O-acyltransferase. This compound is then converted into a CPD-diacylglycerol through a CTP phosphatidate cytididyltransferase. CPD-diacylglycerol can be transformed either into an L-1-phosphatidylserine or an L-1-phosphatidylglycerol-phosphate through a phosphatidylserine synthase or a phosphatidylglycerophosphate synthase, respectively. The L-1-phosphatidylserine transforms into L-1-phosphatidylethanolamine through a phosphatidylserine decarboxylase. On the other hand, L-1-phosphatidylglycerol-phosphate gets transformed into an L-1-phosphatidyl-glycerol through a phosphatidylglycerophosphatase. These 2 products combine to produce a cardiolipin and an ethanolamine. The L-1 phosphatidyl-glycerol can also interact with cardiolipin synthase resulting in a glycerol and a cardiolipin.